One subsystem of 36809.583 (emmamglass/ProbioticsAndWomensHealth), a genome-scale metabolic model of Mycobacteroides abscessus: 11 reactions and 17 genes.
The model file names no subsystems; reactions are grouped by the subsystem or pathway that their identifiers have in BiGG, VMH, KEGG or MetaCyc, so a group may be only a fragment of its pathway.
Gene identifiers with a prefix, such as pth:PTH_2281, appear to be sequence matches in KEGG and can belong to other species.

- Chitobiose + H2O ⇌ 2 N-Acetyl-beta-D-glucosamine in the cytosol. chitobiose N-acetylglucosaminohydrolase (EC 3.2.1.52), encoded by pth:PTH_2281 or rmr:Rmar_0925 or rbar:AWN76_000305 or sru:SRU_0372 or srm:SRM_00449 or aak:AA2016_0161 or mab:MAB_4458c.
- N-Acetyl-D-glucosamine 6-phosphate + H2O ⇌ D-Glucosamine phosphate + Acetate in the cytosol. N-Acetyl-D-glucosamine-6-phosphate amidohydrolase (EC 3.5.1.25), encoded by kra:Krad_0772 or mab:MAB_0362c.
- GLUM + ATP ⇌ ADP + H+ + D-Glucosamine phosphate in the cytosol. Atp:D-Glucosamine 6-Phosphotransferase (EC 2.7.1.1, 2.7.1.8), encoded by miz:BAB75_02340.
- D-Glucosamine phosphate ⇌ D-Glucosamine1-phosphate in the cytosol. Phosphoglucosamine Mutase (EC 5.4.2.10), encoded by mab:MAB_3750c.
- D-Glucosamine1-phosphate + Acetyl-CoA → CoA + H+ + N-Acetyl-D-glucosamine1-phosphate in the cytosol. Glucosamine-1-Phosphate N-Acetyltransferase (EC 2.3.1.157), encoded by mab:MAB_1148c.
- N-Acetyl-D-glucosamine1-phosphate + UTP ⇌ PPi + UDP-N-acetylglucosamine in the cytosol. Udp-N-Acetylglucosamine Diphosphorylase (EC 2.7.7.23), encoded by mab:MAB_1148c.
- UDP-N-acetylglucosamine + Phosphoenolpyruvate → UDP-N-acetylglucosamine enolpyruvate + Phosphate in the cytosol. Phosphoenolpyruvate:Udp-N-Acetyl-D-Glucosamine 1-Carboxyvinyl-Transferase (EC 2.5.1.7), encoded by mmv:MYCMA_0782.
- NADP + UDP-MurNAc ⇌ NADPH + H+ + UDP-N-acetylglucosamine enolpyruvate in the cytosol. UDP-N-acetylmuramate:NADP+ oxidoreductase (EC 1.1.1.158, 1.3.1.98), encoded by mab:MAB_4066c.
- UDP-MurNAc + NAD ⇌ NADH + H+ + UDP-N-acetylglucosamine enolpyruvate in the cytosol. UDP-N-acetylmuramate:NADP+ oxidoreductase (EC 1.1.1.158, 1.3.1.98), encoded by mab:MAB_4066c.
- CDP-4-dehydro-3,6-dideoxy-D-glucose + H2O + NAD ⇌ CDP-4-dehydro-6-deoxy-D-glucose + NADH + H+ in the cytosol. CDP-4-dehydro-3,6-dideoxy-D-glucose:NAD+ 3-oxydoreductase (EC 1.17.1.1), encoded by bgo:BM43_3936 or crz:D1345_04370 or afi:Acife_2067.
- H2O + NADP + CDP-4-dehydro-3,6-dideoxy-D-glucose ⇌ NADPH + H+ + CDP-4-dehydro-6-deoxy-D-glucose in the cytosol. CDP-4-dehydro-3,6-dideoxy-D-glucose:NADP+ 3-oxydoreductase (EC 1.17.1.1), encoded by bgo:BM43_3936 or crz:D1345_04370 or afi:Acife_2067.

Subsystem: Amino sugar and nucleotide sugar metabolism